Pathway: Streptomycin biosynthesis - Pseudomonas paraeruginosa
KEGG pathway ppaa00521
Organism: Pseudomonas paraeruginosa (Prokaryotes > Bacteria > other Gammaproteobacteria > Pseudomonas)
Derived from the reference map by orthology, which does not show that the pathway is active here.
Class: Metabolism > Biosynthesis of other secondary metabolites

Streptomycin is an aminocyclitol-aminoglycoside antibiotic produced by Streptomyces griseus. Streptomycin consists of aminocyclitol (streptidine), 6-deoxyhexose (streptose), and N-methyl-L-glucosamine moieties, which are formed by independent biosynthetic pathways. All of the moieties are derived from D-glucose. The streptidine moiety is synthesized via myo-inositol, which is then oxidized at C-1 and transaminated to give scyllo-inosamine. After phosphorylation, the compound is transamidinated by arginine. The same procedure is repeated at the C-3 position. The streptose moiety is made from D-glucose via a dTDP-glucose pathway. The exact biosynthetic route for the N-methyl-L-glucosamine moiety is unknown, though the biosynthetic gene cluster have been proposed.

dTDP-L-Rha biosynthesis, Glc-1P => dTDP-L-Rha (module M00793, complete in this genome)
Step 1: D-Glucose 1-phosphate => dTDP-glucose. dTTP + D-Glucose 1-phosphate <=> Diphosphate + dTDP-glucose (R02328, EC 2.7.7.24). Catalysed by glucose-1-phosphate thymidylyltransferase: rfbA (B7D75_26770).
Step 2: dTDP-glucose => dTDP-4-oxo-6-deoxy-D-glucose. dTDP-glucose <=> dTDP-4-oxo-6-deoxy-D-glucose + H2O (R06513, EC 4.2.1.46). Catalysed by dTDP-glucose 4,6-dehydratase: rfbB (B7D75_26760).
Step 3: dTDP-4-oxo-6-deoxy-D-glucose <=> dTDP-4-dehydro-beta-L-rhamnose (R06514, EC 5.1.3.13). Catalysed by dTDP-4-dehydrorhamnose 3,5-epimerase: rfbC (B7D75_26775).
Step 4: dTDP-4-dehydro-beta-L-rhamnose => dTDP-L-rhamnose. dTDP-L-rhamnose + NADP+ <=> dTDP-4-dehydro-beta-L-rhamnose + NADPH + H+ (R02777, EC 1.1.1.133). Catalysed by dTDP-4-dehydrorhamnose reductase: B7D75_04360, rfbD (B7D75_26765).

Further reactions
  1D-myo-Inositol 3-phosphate => myo-Inositol. 1D-myo-Inositol 3-phosphate + H2O <=> myo-Inositol + Orthophosphate (R01187, EC 3.1.3.25). Catalysed by myo-inositol-1(or 4)-monophosphatase: B7D75_05975.
  D-Glucose => D-Glucose 6-phosphate. ATP + D-Glucose <=> ADP + D-Glucose 6-phosphate (R00299, EC 2.7.1.2). Catalysed by glucokinase: B7D75_09030.

Compounds on the reference map, across all species
D-Glucose; D-Glucose 6-phosphate; D-Glucose 1-phosphate; myo-Inositol; Streptomycin; dTDP-4-dehydro-beta-L-rhamnose; 2,4,6/3,5-Pentahydroxycyclohexanone; dTDP-glucose; Streptidine 6-phosphate; Streptomycin 6-phosphate; 1-Amino-1-deoxy-scyllo-inositol; Dihydrostreptomycin 6-phosphate; 1-Amino-1-deoxy-scyllo-inositol 4-phosphate; 1-Guanidino-1-deoxy-scyllo-inositol 4-phosphate; 1D-1-Guanidino-3-amino-1,3-dideoxy-scyllo-inositol; dTDP-L-rhamnose; dTDP-L-dihydrostreptose; 1D-myo-Inositol 3-phosphate; 1-Guanidino-1-deoxy-scyllo-inositol; 1D-1-Guanidino-1-deoxy-3-dehydro-scyllo-inositol; O-(1->4)-alpha-L-Dihydrostreptosyl-streptidine 6-phosphate; NDP-N-methyl-L-glucosamine; N1-Amidinostreptamine 6-phosphate; dTDP-4-oxo-6-deoxy-D-glucose

Modules complete in this genome
  dTDP-L-Rha biosynthesis, Glc-1P => dTDP-L-Rha (M00793)

Related pathways
  Polyketide sugar unit biosynthesis
